Lactobacillus rhamnosus strain Lr140 (Tjmoutinho/Lactobacillus): Phenylalanine, tyrosine and tryptophan biosynthesis
Organism: Lacticaseibacillus rhamnosus
6 reactions and 10 genes.
The model file names no subsystems; reactions are grouped by the subsystem or pathway that their identifiers have in BiGG, VMH, KEGG or MetaCyc, so a group may be only a fragment of its pathway.

reaction | equation | compartment | EC | gene rule | PMID
rxn01270_c: L-arogenate:2-oxoglutarate aminotransferase | Oxaloacetate + Pretyrosine <=> L-Aspartate + Prephenate | cytosol | 2.6.1.57, 2.6.1.78 | 47715__SBML_DOT\SBML_DOT__peg_._2796 or 47715__SBML_DOT\SBML_DOT__peg_._2835 or 47715__SBML_DOT\SBML_DOT__peg_._653 | -
rxn00791_c: N-(5-Phospho-D-ribosyl)anthranilate:pyrophosphate phosphoribosyl-transferase | Anthranilate + PRPP => PPi + H+ + N-5-phosphoribosyl-anthranilate | cytosol | 2.4.2.18 | 47715__SBML_DOT\SBML_DOT__peg_._1684 or 47715__SBML_DOT\SBML_DOT__peg_._2935 | -
rxn02508_c: N-(5-Phospho-beta-D-ribosyl)anthranilate ketol-isomerase | N-5-phosphoribosyl-anthranilate <=> 1-(2-carboxyphenylamino)-1-deoxyribulose 5-phosphate | cytosol | 5.3.1.24 | 47715__SBML_DOT\SBML_DOT__peg_._3097 | -
rxn02507_c: 1-(2-Carboxyphenylamino)-1-deoxy-D-ribulose-5-phosphate carboxy-lyase(cyclizing) | H+ + 1-(2-carboxyphenylamino)-1-deoxyribulose 5-phosphate => H2O + CO2 + Indoleglycerol phosphate | cytosol | 4.1.1.48 | 47715__SBML_DOT\SBML_DOT__peg_._1685 or 47715__SBML_DOT\SBML_DOT__peg_._3098 | -
rxn01682_c: (1S,2R)-1-C-(indol-3-yl)glycerol 3-phosphate D-glyceraldehyde-3-phosphate-lyase | Indoleglycerol phosphate <=> Glyceraldehyde3-phosphate + indol | cytosol | 4.1.2.8, 4.2.1.20 | 47715__SBML_DOT\SBML_DOT__peg_._1393 and 47715__SBML_DOT\SBML_DOT__peg_._3096 | -
rxn00474_c: L-serine hydro-lyase (adding indole; L-tryptophan-forming) | L-Serine + indol => H2O + L-Tryptophan | cytosol | 4.2.1.122, 4.2.1.20 | 47715__SBML_DOT\SBML_DOT__peg_._1393 and 47715__SBML_DOT\SBML_DOT__peg_._3096 | -

Genes: 47715__SBML_DOT\SBML_DOT__peg_._1393, 47715__SBML_DOT\SBML_DOT__peg_._3096, 47715__SBML_DOT\SBML_DOT__peg_._2796, 47715__SBML_DOT\SBML_DOT__peg_._2835, 47715__SBML_DOT\SBML_DOT__peg_._653, 47715__SBML_DOT\SBML_DOT__peg_._3097, 47715__SBML_DOT\SBML_DOT__peg_._1684, 47715__SBML_DOT\SBML_DOT__peg_._2935, 47715__SBML_DOT\SBML_DOT__peg_._1685, 47715__SBML_DOT\SBML_DOT__peg_._3098